Cholesterol biosynthesis 3 (Kandustch-Russell pathway) in Homo sapiens
Subsystem of RPMI_8226 (SysBioChalmers/EnzymeConstrained_humanModels), a genome-scale metabolic model of Homo sapiens. It holds 16 reactions and 8 genes.

- H+ + lanosterol + NADPH -> 24,25-dihydrolanosterol + NADP+ in the cytosol. HMR_1535 (EC 1.3.1.72), encoded by DHCR24.
- 24,25-dihydrolanosterol + H+ + NADPH + O2 -> 4,4-dimethyl-14alpha-hydroxymethyl-5alpha-cholesta-8-en-3beta-ol + H2O + NADP+ in the cytosol. Sterol 14Alpha-Demethylase (EC 1.14.13.70), encoded by CYP51A1.
- 4,4-dimethyl-14alpha-hydroxymethyl-5alpha-cholesta-8-en-3beta-ol + H+ + NADPH + O2 -> 4,4-dimethyl-14alpha-formyl-5alpha-cholesta-8-en-3beta-ol + 2 H2O + NADP+ in the cytosol. Sterol 14Alpha-Demethylase (EC 1.14.13.70), encoded by CYP51A1.
- 4,4-dimethyl-14alpha-formyl-5alpha-cholesta-8-en-3beta-ol + NADPH + O2 -> 4,4-dimethyl-5alpha-cholesta-8,14-dien-3-beta-ol + formate + H2O + NADP+ in the cytosol. Sterol 14Alpha-Demethylase (EC 1.14.13.70), encoded by CYP51A1.
- 4,4-dimethyl-5alpha-cholesta-8,14-dien-3-beta-ol + H+ + NADPH -> 4,4-dimethyl-5alpha-cholesta-8-en-3-beta-ol + NADP+ in the cytosol. Delta14-Sterol Reductase (EC 1.3.1.70), encoded by LBR or TM7SF2. PMID 11111101.
- 4,4-dimethyl-5alpha-cholesta-8-en-3-beta-ol + H+ + NADPH + O2 -> 4alpha-hydroxymethyl-4beta-methyl-5alpha-cholesta-8-en-3beta-ol + H2O + NADP+ in the cytosol. Methylsterol Monooxygenase (EC 1.14.13.72), encoded by MSMO1.
- 4alpha-hydroxymethyl-4beta-methyl-5alpha-cholesta-8-en-3beta-ol + H+ + NADPH + O2 -> 4alpha-formyl-4beta-methyl-5alpha-cholesta-8-en-3beta-ol + 2 H2O + NADP+ in the cytosol. Methylsterol Monooxygenase (EC 1.14.13.72), encoded by MSMO1.
- 4alpha-formyl-4beta-methyl-5alpha-cholesta-8-en-3beta-ol + H+ + NADPH + O2 -> 4alpha-carboxy-4beta-methyl-5alpha-cholesta-8-en-3beta-ol + H2O + NADP+ in the cytosol. Methylsterol Monooxygenase (EC 1.14.13.72), encoded by MSMO1.
- 4alpha-carboxy-4beta-methyl-5alpha-cholesta-8-en-3beta-ol + NADP+ -> 4alpha-methyl-5alpha-cholesta-8-en-3-one + CO2 + H+ + NADPH in the cytosol. 3Beta-Hydroxysteroid-4Alpha-Carboxylate 3-Dehydrogenase (Decarboxylating) (EC 1.1.1.170), encoded by NSDHL.
- 4alpha-methyl-5alpha-cholesta-8-en-3-one + H+ + NADPH -> 4alpha-methyl-cholesta-8-enol + NADP+ in the cytosol. 3Beta-Hydroxysteroid 3-Dehydrogenase (EC 1.1.1.270), encoded by HSD17B7.
- 4alpha-methyl-cholesta-8-enol + H+ + NADPH + O2 -> 4alpha-hydroxymethyl-5alpha-cholesta-8-en-3beta-ol + H2O + NADP+ in the cytosol. Methylsterol Monooxygenase (EC 1.14.13.72), encoded by MSMO1.
- 4alpha-hydroxymethyl-5alpha-cholesta-8-en-3beta-ol + H+ + NADPH + O2 -> 4alpha-formyl-5alpha-cholesta-8-en-3beta-ol + 2 H2O + NADP+ in the cytosol. Methylsterol Monooxygenase (EC 1.14.13.72), encoded by MSMO1.
- 4alpha-formyl-5alpha-cholesta-8-en-3beta-ol + H+ + NADPH + O2 -> 4alpha-carboxy-5alpha-cholesta-8-en-3beta-ol + H2O + NADP+ in the cytosol. Methylsterol Monooxygenase (EC 1.14.13.72), encoded by MSMO1.
- 4alpha-carboxy-5alpha-cholesta-8-en-3beta-ol + NADP+ -> 5alpha-cholesta-8-en-3-one + CO2 + H+ + NADPH in the cytosol. 3Beta-Hydroxysteroid-4Alpha-Carboxylate 3-Dehydrogenase (Decarboxylating) (EC 1.1.1.170), encoded by NSDHL.
- 5alpha-cholesta-8-en-3-one + H+ + NADPH -> cholestenol + NADP+ in the cytosol. 3Beta-Hydroxysteroid 3-Dehydrogenase (EC 1.1.1.270), encoded by HSD17B7.
- cholestenol -> lathosterol in the cytosol. HMR_1553 (EC 5.3.3.5), encoded by EBP. PMID 11111101, 12133002, 4475632, 5810070.